ROS detoxification in Helicobacter pylori NQ315
Subsystem of AGORA2 Helicobacter pylori NQ315, a genome-scale metabolic model of Helicobacter pylori NQ315, version 2.01. It holds 3 reactions and 7 genes.
Reactions are grouped by the subsystem they have in other AGORA2 strains.

1. Superoxide Dismutase, EC 1.15.1.1
   2 H+ + 2 superoxide -> Hydrogen peroxide + O2  (cytoplasm)
   Genes: HPNQ315_RS04055
   KEGG R00275; MetaNetX MNXR104498

2. hydrogen peroxide reductase (thioredoxin), EC 1.11.1.7
   Hydrogen peroxide + Reduced thioredoxin -> 2 H2O + Oxidized thioredoxin  (cytoplasm)
   Genes: HPNQ315_RS01350 or HPNQ315_RS00930
   MetaNetX MNXR84323

3. Hydrogen-Peroxide:Hydrogen-Peroxide Oxidoreductase Ec:1.11.1.6
   2 Hydrogen peroxide -> 2 H2O + O2  (cytoplasm)
   Genes: HPNQ315_RS01080 or WP_000719552.1 or HPNQ315_RS07170 or WP_000247399.1 or WP_000247399.1 or HPNQ315_RS01080 or WP_000719552.1 or HPNQ315_RS07170
   MetaNetX MNXR1045

Genes: HPNQ315_RS04055, HPNQ315_RS01350, HPNQ315_RS00930, HPNQ315_RS01080, WP_000719552.1, HPNQ315_RS07170, WP_000247399.1